One subsystem of Lactobacillus plantarum strain RI-146 (Tjmoutinho/Lactobacillus), a genome-scale metabolic model of Lactiplantibacillus plantarum: 9 reactions and 9 genes.
The model file names no subsystems; reactions are grouped by the subsystem or pathway that their identifiers have in BiGG, VMH, KEGG or MetaCyc, so a group may be only a fragment of its pathway.

1. (R)-Glycerate:NAD+ oxidoreductase, EC 1.1.1.60
   NAD + Glycerate ⇌ NADH + H+ + Tartronate semialdehyde  (cytosol)
   Genes: 1590_._378_._peg_._1063 or 1590_._378_._peg_._1063

2. (R)-Glycerate:NADP+ oxidoreductase, EC 1.1.1.60
   NADP + Glycerate ⇌ NADPH + H+ + Tartronate semialdehyde  (cytosol)
   Genes: 1590_._378_._peg_._1063 or 1590_._378_._peg_._1063

3. (R,R)-tartrate hydro-lyase (oxaloacetate-forming), EC 4.2.1.32
   Tartrate → H2O + Oxaloacetate  (cytosol)
   Genes: 1590_._378_._peg_._396 or 1590_._378_._peg_._397

4. Glycolate:NADP+ oxidoreductase, EC 1.1.1.26, 1.1.1.79
   NADP + Glycolate ⇌ NADPH + Glyoxalate + H+  (cytosol)
   Genes: 1590_._378_._peg_._2148 and 1590_._378_._peg_._2148

5. Glycolate:NAD+ oxidoreductase, EC 1.1.1.26, 1.1.1.29, 1.1.99.14
   NAD + Glycolate ⇌ NADH + Glyoxalate + H+  (cytosol)
   Genes: (1590_._378_._peg_._2148 and 1590_._378_._peg_._2148) or 1590_._378_._peg_._2148

6. 4-hydroxy-2-oxoglutarate glyoxylate-lyase (pyruvate-forming), EC 4.1.3.16, 4.1.3.42
   4-Hydroxy-2-oxoglutarate ⇌ Pyruvate + Glyoxalate  (cytosol)
   Genes: (1590_._378_._peg_._1180 and 1590_._378_._peg_._1180) or 1590_._378_._peg_._1180

7. glycine synthase, EC 1.4.4.2, 1.8.1.4, 2.1.2.10
   NAD + Glycine + Tetrahydrofolate ⇌ NADH + CO2 + NH3 + 5-10-Methylenetetrahydrofolate  (cytosol)
   Genes: 1590_._378_._peg_._937

8. Glycolate:oxygen 2-oxidoreductase, EC 1.1.3.15
   O2 + Glycolate → H2O2 + Glyoxalate  (cytosol)
   Genes: 1590_._378_._peg_._1397

9. hydroxypyruvate carboxy-lyase (glycolaldehyde-forming), EC 4.1.1.40
   H+ + Hydroxypyruvate ⇌ CO2 + Glycolaldehyde  (cytosol)
   Genes: 1590_._378_._peg_._1557 or 1590_._378_._peg_._2253

Genes: 1590_._378_._peg_._1063, 1590_._378_._peg_._396, 1590_._378_._peg_._397, 1590_._378_._peg_._2148, 1590_._378_._peg_._937, 1590_._378_._peg_._1397, 1590_._378_._peg_._1180, 1590_._378_._peg_._1557, 1590_._378_._peg_._2253

Subsystem: Glyoxylate and dicarboxylate metabolism